One subsystem of Path2Models BMID000000140676, a genome-scale metabolic model of Pyrolobus fumarii (strain DSM 11204 / 1A): 2 reactions and 2 genes.
The model assigns no subsystems; reactions are grouped by the KEGG pathway of their KEGG reaction, so a group may be only a fragment of its pathway. Arrows are two-way because the pipeline did not curate directions.

reaction | equation | compartment | EC | gene rule | PMID
S-adenosylmethioninamine:spermidine 3-aminopropyltransferase | H(+) + 5'-S-methyl-5'-thioadenosine + spermine(4+) <=> spermidine(3+) + S-adenosylmethioninaminium | intracellular | 2.5.1.16, 2.5.1.22 | speE | -
3-Hydroxypropionyl-CoA hydro-lyase | H2O + acryloyl-CoA(4-) <=> 3-hydroxypropanoyl-CoA(4-) | intracellular | 4.2.1.116, 4.2.1.17 | MetaCyc_GHUY_1471_MONOMER | -

Genes: speE, MetaCyc_GHUY_1471_MONOMER

Subsystem: beta-Alanine metabolism